GCA_000165735.1 (dienerlab/2026_strain_course): 5-aminoimidazole ribonucleotide biosynthesis I
Organism: an organism or community that the file does not name
3 reactions and 3 genes.

1. 5-phosphoribosylamine:diphosphate phospho-alpha-D-ribosyltransferase (glutamate-amidating) (rxn00790_c0), EC 2.4.2.14
   H2O + L-Glutamine + PRPP => PPi + H+ + L-Glutamate + 5-Phosphoribosylamine  (cytosol)
   Genes: GL538208_1_272

2. 5-Phospho-D-ribosylamine:glycine ligase (ADP-forming) (rxn02895_c0), EC 6.3.4.13
   ATP + Glycine + 5-Phosphoribosylamine => Phosphate + H+ + ADP + GAR  (cytosol)
   Genes: GL538208_1_276

3. 2-(Formamido)-N1-(5-phosphoribosyl)acetamidine cyclo-ligase (ADP-forming) (rxn02937_c0), EC 6.3.3.1
   ATP + 5'-Phosphoribosylformylglycinamidine => Phosphate + H+ + ADP + AIR  (cytosol)
   Genes: GL538208_1_273